Path2Models BMID000000141616: Lysine biosynthesis
Organism: Flavobacterium psychrophilum (strain JIP02/86 / ATCC 49511)
12 reactions and 10 genes.
The model assigns no subsystems; reactions are grouped by the KEGG pathway of their KEGG reaction, so a group may be only a fragment of its pathway. Arrows are two-way because the pipeline did not curate directions.

- ATP + L-aspartate(1-) <=> 4-phosphonato-L-aspartic acid(2-) + ADP in the intracellular. ATP:L-aspartate 4-phosphotransferase (EC 2.7.2.4), encoded by FP0255 or FP0302.
- H(+) + 4-phosphonato-L-aspartic acid(2-) + NADPH <=> L-aspartate 4-semialdehyde + NADP(+) + phosphate in the intracellular. L-Aspartate-4-semialdehyde:NADP+ oxidoreductase (phosphorylating) (EC 1.2.1.11), encoded by FP0524.
- H(+) + NADH(2-) + L-aspartate 4-semialdehyde <=> L-homoserine zwitterion + NAD(+) in the intracellular. L-Homoserine:NAD+ oxidoreductase (EC 1.1.1.3), encoded by FP0255.
- H(+) + L-aspartate 4-semialdehyde + NADPH <=> L-homoserine zwitterion + NADP(+) in the intracellular. L-homoserine:NADP+ oxidoreductase (EC 1.1.1.3), encoded by FP0255.
- H(+) + NADPH + (S)-2,3-dihydrodipicolinate <=> (S)-2,3,4,5-tetrahydrodipicolinate(2-) + NADP(+) in the intracellular. 2,3,4,5-Tetrahydrodipicolinate:NADP+ oxidoreductase (EC 1.3.1.26), encoded by FP1128.
- H(+) + NADH(2-) + (S)-2,3-dihydrodipicolinate <=> (S)-2,3,4,5-tetrahydrodipicolinate(2-) + NAD(+) in the intracellular. 2,3,4,5-Tetrahydrodipicolinate:NAD+ oxidoreductase (EC 1.3.1.26), encoded by FP1128.
- H2O + (S)-2,3,4,5-tetrahydrodipicolinate(2-) + succinyl-CoA(5-) <=> CoA + L-2-succinylamino-6-oxoheptanedioate(3-) in the intracellular. Succinyl-CoA:2,3,4,5-tetrahydropyridine-2,6-dicarboxylate N-succinyltransferase (EC 2.3.1.117), encoded by FP1628.
- pyruvate + L-aspartate 4-semialdehyde <=> H(+) + H2O + (4S)-4-hydroxy-2,3,4,5-tetrahydro-(2S)-dipicolinate in the intracellular. L-aspartate-4-semialdehyde hydro-lyase [adding pyruvate and cyclizing; (2S,4S)-4-hydroxy-2,3,4,5-tetrahydrodipicolinate-forming] (EC 4.3.3.-, 4.3.3.7), encoded by FP1836.
- H(+) + UDP-N-acetylmuramoyl-L-alanyl-D-glutamyl-6-carboxy-L-lysyl-D-alanyl-D-alanine + ADP + phosphate <=> UDP-N-acetylmuramoyl-L-alanyl-D-gamma-glutamyl-meso-2,6-diaminoheptanedioate(4-) + ATP + D-alanyl-D-alanine in the intracellular. UDP-N-acetylmuramoyl-L-alanyl-D-glutamyl-meso-2,6-diaminoheptanedioate:D-alanyl-D-alanine ligase(ADP-forming) (EC 6.3.2.10, 6.3.2.15), encoded by FP1390.
- H(+) + UDP-N-acetylmuramoyl-L-alanyl-D-gamma-glutamyl-meso-2,6-diaminoheptanedioate(4-) + ADP + phosphate <=> ATP + meso-2,6-diaminopimelic acid dizwitterion + UDP-N-acetylmuramoyl-L-alanyl-D-glutamate(4-) in the intracellular. UDP-N-acetylmuramoyl-L-alanyl-D-glutamate:(L)-meso-2,6-diaminoheptanedioate gamma-ligase (ADP-forming) (EC 6.3.2.13), encoded by FP2061.
- (2S,6S)-2,6-diaminopimelic acid dizwitterion <=> meso-2,6-diaminopimelic acid dizwitterion in the intracellular. LL-2,6-Diaminoheptanedioate 2-epimerase (EC 5.1.1.7), encoded by FP1215.
- H2O + but-1-ene-1,2,4-tricarboxylate <=> (2R)-homocitrate in the intracellular. 2-Hydroxybutane-1,2,4-tricarboxylate hydro-lyase (EC 4.2.1.114, 4.2.1.36, 4.2.1.79), encoded by FP1164.

Genes: FP0255, FP0302, FP0524, FP1390, FP1836, FP1128, FP1628, FP1215, FP2061, FP1164